One subsystem of Lactobacillus plantarum strain CIF17A2 (Tjmoutinho/Lactobacillus), a genome-scale metabolic model of Lactiplantibacillus plantarum: 8 reactions and 9 genes.
The model file names no subsystems; reactions are grouped by the subsystem or pathway that their identifiers have in BiGG, VMH, KEGG or MetaCyc, so a group may be only a fragment of its pathway.

- H2O + Nicotinamide => NH3 + Niacin in the cytosol. Nicotinamide amidohydrolase (EC 3.5.1.19, 3.5.1.4), encoded by 1590_._341_._peg_._1401.
- PPi + Nicotinate ribonucleotide <=> PRPP + Niacin in the cytosol. Nicotinate D-ribonucleotide:diphosphate phosphoribosyltransferase (EC 2.4.2.11), encoded by 1590_._341_._peg_._1195 or 1590_._341_._peg_._1529.
- H+ + PRPP + Quinolinate => CO2 + PPi + Nicotinate ribonucleotide in the cytosol. Nicotinate-nucleotide:pyrophosphate phosphoribosyltransferase (carboxylating) (EC 2.4.2.19), encoded by 1590_._341_._peg_._1239.
- ATP + Nicotinate ribonucleotide <=> PPi + Deamido-NAD in the cytosol. ATP:nicotinamide-nucleotide adenylyltransferase (EC 2.7.7.1, 2.7.7.18), encoded by 1590_._341_._peg_._860 or 1590_._341_._peg_._860.
- ATP + NH3 + Deamido-NAD => NAD + PPi + AMP + 2 H+ in the cytosol. deamido-NAD+:ammonia ligase (AMP-forming) (EC 6.3.1.5, 6.3.5.1), encoded by 1590_._341_._peg_._1194.
- ATP + N-Ribosylnicotinamide <=> ADP + H+ + Nicotinamide ribonucleotide in the cytosol. ATP:N-ribosylnicotinamide 5'-phosphotransferase (EC 2.7.1.22), encoded by 1590_._341_._peg_._1989 or 1590_._341_._peg_._518.
- ATP + Nicotinamide ribonucleotide <=> NAD + PPi in the cytosol. ATP:nicotinamide-nucleotide adenylyltransferase (EC 2.7.7.1, 2.7.7.18), encoded by 1590_._341_._peg_._860.
- ATP + NAD <=> NADP + ADP + H+ in the cytosol. ATP:NAD+ 2'-phosphotransferase (EC 2.7.1.23), encoded by 1590_._341_._peg_._1671.

Genes: 1590_._341_._peg_._1239, 1590_._341_._peg_._1401, 1590_._341_._peg_._860, 1590_._341_._peg_._1195, 1590_._341_._peg_._1529, 1590_._341_._peg_._1989, 1590_._341_._peg_._518, 1590_._341_._peg_._1671, 1590_._341_._peg_._1194

Subsystem: Nicotinate and nicotinamide metabolism